heme b biosynthesis V (aerobic) in an organism or community that the file does not name
Subsystem of Leptolyngbya_sp.O-77 (paromita98/RECONSTRUCTION-OF-GENOME-SCALE-METABOLIC-MODEL), a genome-scale metabolic model of an organism or community that the file does not name. It holds 4 reactions and 2 genes.

reaction | equation | compartment | EC | gene rule | PMID
Uroporphyrinogen-III carboxy-lyase | 4 H+ + UroporphyrinogenIII -> 4 CO2 + CoproporphyrinogenIII | cytosol | 4.1.1.37 | NZ_AP017367_1_4700643_4699639 | -
Coproporphyrinogen:oxygen oxidoreductase(decarboxylating) | 2 H+ + O2 + CoproporphyrinogenIII -> 2 H2O + 2 CO2 + ProtoporphyrinogenIX | cytosol | 1.3.3.3 | NZ_AP017367_1_1758722_1759717 | -
coproporphyrinogen oxidase | 2 H+ + 2 O2 + CoproporphyrinogenIII -> 2 CO2 + 2 H2O2 + ProtoporphyrinogenIX | cytosol | 1.3.3.3 | NZ_AP017367_1_1758722_1759717 | -
Uroporphyrinogen I carboxy-lyase | 4 H+ + UroporphyrinogenI -> 4 CO2 + CoproporphyrinogenI | cytosol | 4.1.1.37 | NZ_AP017367_1_4700643_4699639 | -

Genes: NZ_AP017367_1_4700643_4699639, NZ_AP017367_1_1758722_1759717